A KEGG organism pathway
Organism: Arthrobacter sp. FB24 (Prokaryotes > Bacteria > Actinomycetota > Arthrobacter)
Projected from a reference pathway through KEGG orthologs, so not all of it need apply to this organism.

Reactions
  L-4-Hydroxyphenylglycine + L-Arginine + L-Serine => Nocardicin G. 5 ATP + 3 L-4-Hydroxyphenylglycine + L-Arginine + L-Serine + H2O <=> 5 AMP + 5 Diphosphate + Nocardicin G + L-4-Hydroxyphenylglycyl-L-arginine (R10880). Catalysed by MbtH protein: Arth_3099.
  L-Aspartate => 4-Phospho-L-aspartate. ATP + L-Aspartate <=> ADP + 4-Phospho-L-aspartate (R00480, EC 2.7.2.4). Catalysed by aspartate kinase: Arth_0552.
  Sulfate => Adenylyl sulfate. ATP + Sulfate <=> Diphosphate + Adenylyl sulfate (R00529, EC 2.7.7.4). Catalysed by sulfate adenylyltransferase subunit 1: Arth_3122; sulfate adenylyltransferase subunit 2: Arth_3123.
  Pyruvate + L-Aspartate 4-semialdehyde => (2S,4S)-4-Hydroxy-2,3,4,5-tetrahydrodipicolinate. L-Aspartate 4-semialdehyde + Pyruvate <=> (2S,4S)-4-Hydroxy-2,3,4,5-tetrahydrodipicolinate + H2O (R10147, EC 4.3.3.7). Catalysed by 4-hydroxy-tetrahydrodipicolinate synthase: Arth_0184, Arth_1078, Arth_1452.
  (2S,4S)-4-Hydroxy-2,3,4,5-tetrahydrodipicolinate => 2,3,4,5-Tetrahydrodipicolinate. 2,3,4,5-Tetrahydrodipicolinate + NAD+ + H2O <=> (2S,4S)-4-Hydroxy-2,3,4,5-tetrahydrodipicolinate + NADH + H+ (R04198, EC 1.17.1.8). Catalysed by 4-hydroxy-tetrahydrodipicolinate reductase: Arth_1448.
  (2S,4S)-4-Hydroxy-2,3,4,5-tetrahydrodipicolinate => 2,3,4,5-Tetrahydrodipicolinate. 2,3,4,5-Tetrahydrodipicolinate + NADP+ + H2O <=> (2S,4S)-4-Hydroxy-2,3,4,5-tetrahydrodipicolinate + NADPH + H+ (R04199, EC 1.17.1.8). Catalysed by 4-hydroxy-tetrahydrodipicolinate reductase: Arth_1448.

Other genes on the map
  Arth_3021: aspartate semialdehyde dehydrogenase [K00133; EC 1.2.1.11]

Name of this pathway: Monobactam biosynthesis - Arthrobacter sp. FB24
KEGG pathway art00261
Class: Metabolism > Biosynthesis of other secondary metabolites

Monobactams are beta-lactam antibiotics containing a monocyclic beta-lactam nucleus, which is structurally different from penicillin and cephalosporin core structures with another fused ring. This diagram shows biosynthesis of nocardicin A, a naturally occurring monobactam, via the pentapeptide formed by condensation of L-4-hydroxyphenylglycine (L-pHPG), L-arginine and L-serine. Other naturally occurring monobactams are also shown but the biosynthetic pathway is not yet fully characterized. Sulfazecin and other 3-aminomonobactamic acid derivatives are derived from serine or threonine, and tabtoxinine-beta-lactam is a phytotoxin. Aztreonam, a synthetic monobactam originally isolated as SQ 26,180 from Chromobacterium violaceum, is the first clinically used monobactam.
